One subsystem of Path2Models BMID000000140958, a genome-scale metabolic model of Staphylothermus hellenicus (strain DSM 12710 / JCM 10830 / BK20S6-10-b1 / P8): 1 reaction and 1 gene.
The model assigns no subsystems; reactions are grouped by the KEGG pathway of their KEGG reaction, so a group may be only a fragment of its pathway. Arrows are two-way because the pipeline did not curate directions.

1. 4-Nitrophenyl phosphate phosphohydrolase, EC 3.1.3.1, 3.1.3.2, 3.1.3.41
   H2O + 4-nitrophenyl phosphate <=> H(+) + 4-nitrophenolate + phosphate  (intracellular)
   Genes: SHELL_RS05515 [Shell_1137]
   KEGG R03024

Subsystem: Aminobenzoate degradation